SRR9220044.asm1 (Gibbons-Lab/2021_microbiome_course_data): Terpenoid backbone biosynthesis
Organism: an organism or community that the file does not name
3 reactions and 2 genes.
The model file names no subsystems; reactions are grouped by the subsystem or pathway that their identifiers have in BiGG, VMH, KEGG or MetaCyc, so a group may be only a fragment of its pathway.

1. Geranylgeranyltranstransferase, EC 2.5.1.81
   Geranylgeranyl diphosphate + Isopentenyl diphosphate => All trans Pentaprenyl diphosphate + Diphosphate  (cytosol)
   Genes: k141_133_23 or k141_96_7

2. Trans pentaprenyltranstransferase, EC 2.5.1.-
   Isopentenyl diphosphate + All trans Pentaprenyl diphosphate => All trans Hexaprenyl diphosphate + Diphosphate  (cytosol)
   Genes: k141_96_7

3. MECDPDH4E
   2-C-methyl-D-erythritol 2,4-cyclodiphosphate + Reduced ferredoxin + H+ <=> Oxidized ferredoxin + 1-hydroxy-2-methyl-2-(E)-butenyl 4-diphosphate + H2O  (cytosol)